One subsystem of AGORA2 Lactobacillus brevis subsp gravesensis ATCC 27305, a genome-scale metabolic model of Lactobacillus brevis subsp gravesensis ATCC 27305, version 2.01: 9 reactions and 9 genes.
Reactions are grouped by the subsystem they have in other AGORA2 strains.

- N-acetyl-D-glucosamine 6-phosphate(2-) + H2O => Acetate + D-Glucosamine 6-phosphate in the cytoplasm. N-Acetylglucosamine-6-Phosphate Deacetylase (EC 3.5.1.25), encoded by 525310.3.peg.2620.
- N,N-diacetylchitobiose + H2O <=> 2 N-acetyl-D-glucosamine in the cytoplasm. Hexosaminidase (EC 3.2.1.52), encoded by 525310.3.peg.1041.
- D-Fructose 6-phosphate + L-glutamine => D-Glucosamine 6-phosphate + L-glutamate in the cytoplasm. Glutamine-Fructose-6-Phosphate Transaminase (EC 2.6.1.16), encoded by 525310.3.2490.peg.
- N-Acetyl-D-glucosamine 1-phosphate + H+ + UTP => Diphosphate + UDP-N-acetyl-alpha-D-glucosamine(2-) in the cytoplasm. UDP-N-Acetylglucosamine Diphosphorylase (EC 2.7.7.23), encoded by 525310.3.2688_5_4.peg.
- UDP-N-acetyl-alpha-D-glucosamine(2-) <=> UDP-N-acetyl-D-mannosamine in the cytoplasm. UDP-N-acetylglucosamine 2-epimerase (EC 5.1.3.14), encoded by 525310.3.peg.1878.
- UDP-N-acetyl-D-mannosamine + Undecaprenyl diphospho N-acetyl-glucosamine <=> N-Acetyl-beta-D-mannosaminyl-1,4-N-acetyl-D- glucosaminyldiphosphoundecaprenol + H+ + UDP in the cytoplasm. beta-1,4-N-acetylmannosaminyltransferase (EC 2.4.1.187), encoded by 525310.3.peg.2617.
- H2O + UDP-N-acetyl-alpha-D-glucosamine(2-) <=> N-acetyl-D-mannosamine + H+ + UDP in the cytoplasm. UDP-N-acetyl-D-glucosamine 2-epimerase (Hydrolysis) (EC 3.2.1.183, 5.1.3.14, 5.1.3.7), encoded by 525310.3.peg.1878.
- UDP-N-acetyl-alpha-D-glucosamine(2-) <=> UDP-N-acetyl-D-galactosamine(2-) in the cytoplasm. UDP-N-Acetylglucosamine 4-Epimerase (EC 5.1.3.7), encoded by 525310.3.peg.2573.
- Phosphoenolpyruvate + UDP-N-acetyl-alpha-D-glucosamine(2-) <=> phosphate + UDP-N-acetyl-3-O-(1-carboxyvinyl)-D-glucosamine in the cytoplasm. UDP-N-acetylglucosamine 1-carboxyvinyltransferase (EC 2.5.1.7), encoded by 525310.3.peg.2016 or 525310.3.peg.2697.

Subsystem: Aminosugar metabolism